Glycerophospholipid metabolism in Blattabacterium sp. (Mastotermes darwiniensis) str. MADAR
Subsystem of Path2Models BMID000000141697, a genome-scale metabolic model of Blattabacterium sp. (Mastotermes darwiniensis) str. MADAR. It holds 6 reactions and 5 genes.
The model assigns no subsystems; reactions are grouped by the KEGG pathway of their KEGG reaction, so a group may be only a fragment of its pathway. Arrows are two-way because the pipeline did not curate directions.

1. CDP-diacylglycerol:L-serine 3-phosphatidyltransferase, EC 2.7.8.8
   H(+) + CMP + 3-sn-phosphatidyl-L-serine <-> a CDP-diacylglycerol + L-serine  (intracellular)
   Genes: MADAR_253
   KEGG R01800

2. CTP:phosphatidate cytidyltransferase, EC 2.7.7.41
   H(+) + diphosphate(3-) + a CDP-diacylglycerol <-> H(+) + a 1,2-diacylglycerol-3-phosphate + CTP(3-)  (intracellular)
   Genes: MADAR_391
   KEGG R01799

3. acyl-CoA:1-acyl-sn-glycerol-3-phosphate 2-O-acyltransferase, EC 2.3.1.51
   a 1,2-diacylglycerol-3-phosphate + CoA <-> 1-acyl-sn-glycerol 3-phosphate + acyl-CoA  (intracellular)
   Genes: MADAR_230
   KEGG R02241

4. L-1-phosphatidylethanolamine:L-serine phosphatidyltransferase, EC 2.7.8.29
   ethanolamine + 3-sn-phosphatidyl-L-serine <-> sn-glycero-3-phosphoethanolamine zwitterion + L-serine  (intracellular)
   Genes: MADAR_390
   KEGG R07376

5. Phsophatidyl-L-serine carboxy-lyase, EC 4.1.1.65
   H(+) + 3-sn-phosphatidyl-L-serine <-> CO(2) + sn-glycero-3-phosphoethanolamine zwitterion  (intracellular)
   Genes: MADAR_390
   KEGG R02055

6. sn-Glycerol-3-phosphate:(acceptor) 2-oxidoreductase, EC 1.1.5.3, 1.1.99.5
   H(+) + sn-glycerol 3-phosphate(2-) + FAD <-> H(+) + FADH2 + glycerone phosphate  (intracellular)
   Genes: MADAR_182
   KEGG R00848

Genes: MADAR_253, MADAR_230, MADAR_182, MADAR_391, MADAR_390